Model Exported from COBRA Toolbox (emilpaulitz/PCM): Water-water cycle (part 19 of 36)
Organism: an organism or community that the file does not name
859 reactions and 61 genes.

442. photosystem II (PSII_h_EXP_451), EC 1.10.3.9
   2 H2O, water [chloroplast] + 4 H+, proton [chloroplast] + 4 Photon [chloroplast] + 2 Plastoquinone-9 [chloroplast] + 0.00585607 prot_G00178 [chloroplast] + 0.00847227 prot_G00239 [chloroplast] + 0.0043989 prot_G00309 [chloroplast] + 0.00851752 prot_G00338 [chloroplast] + 0.00354605 prot_G00453 [chloroplast] + 0.00411388 prot_G00557 [chloroplast] + 0.0105954 prot_G00719 [chloroplast] + 0.00334461 prot_G00950 [chloroplast] + 0.00721216 prot_G01160 [chloroplast] + 0.0170967 prot_G01575 [chloroplast] + 0.0118793 prot_G01639 [chloroplast] + 0.0033811 prot_G01681 [chloroplast] + 0.0254697 prot_G01688 [chloroplast] + 0.0144323 prot_P56761 [chloroplast] + 0.00342562 prot_P56779 [chloroplast] + 0.00150243 prot_P56781 [chloroplast] + 0.0025454 prot_P56782 [chloroplast] + 0.00239724 prot_P56790 [chloroplast] + 0.00163125 prot_P60129 [chloroplast] + 0.00139477 prot_P61839 [chloroplast] + 0.00161446 prot_P62095 [chloroplast] + 0.00152104 prot_P62100 [chloroplast] + 0.00138054 prot_P62109 [chloroplast] + 0.00172321 prot_P62113 [chloroplast] -> O2, oxygen [chloroplast] + 4 H+, proton [thylakoidLumen] + 2 Plastoquinol-9 [chloroplast]
   Genes: ATZin9_CG10200 and ATZin9_CG10540 and ATZin9_CG10940 and ATZin9_CG11200 and AtCg00070 and AtCg00080 and AtCg00220 and AtCg00270 and AtCg00300 and AtCg00550 and AtCg00560 and AtCg00570 and AtCg00580 and AtCg00690 and AtCg00700 and ATZin9_1G15510 and ATZin9_1G42340 and ATZin9_1G59980 and ATZin9_1G70640 and ATZin9_2G15290 and ATZin9_2G30920 and ATZin9_3G30300 and ATZin9_3G46220 and ATZin9_4G28790

443. photosystem II (PSII_h_EXP_452), EC 1.10.3.9
   2 H2O, water [chloroplast] + 4 H+, proton [chloroplast] + 4 Photon [chloroplast] + 2 Plastoquinone-9 [chloroplast] + 0.00585607 prot_G00178 [chloroplast] + 0.00847227 prot_G00239 [chloroplast] + 0.0043989 prot_G00309 [chloroplast] + 0.00851752 prot_G00338 [chloroplast] + 0.00354605 prot_G00453 [chloroplast] + 0.00411388 prot_G00557 [chloroplast] + 0.0105954 prot_G00719 [chloroplast] + 0.00334461 prot_G00950 [chloroplast] + 0.00721216 prot_G01160 [chloroplast] + 0.0230915 prot_G01582 [chloroplast] + 0.0118793 prot_G01629 [chloroplast] + 0.0170967 prot_G01652 [chloroplast] + 0.0033811 prot_G01668 [chloroplast] + 0.0144323 prot_P56761 [chloroplast] + 0.00342562 prot_P56779 [chloroplast] + 0.00150243 prot_P56781 [chloroplast] + 0.0025454 prot_P56782 [chloroplast] + 0.00239724 prot_P56790 [chloroplast] + 0.00163125 prot_P60129 [chloroplast] + 0.00139477 prot_P61839 [chloroplast] + 0.00161446 prot_P62095 [chloroplast] + 0.00152104 prot_P62100 [chloroplast] + 0.00138054 prot_P62109 [chloroplast] + 0.00172321 prot_P62113 [chloroplast] -> O2, oxygen [chloroplast] + 4 H+, proton [thylakoidLumen] + 2 Plastoquinol-9 [chloroplast]
   Genes: ATZin9_CG10330 and ATZin9_CG10440 and ATZin9_CG10930 and ATZin9_CG11140 and AtCg00070 and AtCg00080 and AtCg00220 and AtCg00270 and AtCg00300 and AtCg00550 and AtCg00560 and AtCg00570 and AtCg00580 and AtCg00690 and AtCg00700 and ATZin9_1G15510 and ATZin9_1G42340 and ATZin9_1G59980 and ATZin9_1G70640 and ATZin9_2G15290 and ATZin9_2G30920 and ATZin9_3G30300 and ATZin9_3G46220 and ATZin9_4G28790

444. photosystem II (PSII_h_EXP_453), EC 1.10.3.9
   2 H2O, water [chloroplast] + 4 H+, proton [chloroplast] + 4 Photon [chloroplast] + 2 Plastoquinone-9 [chloroplast] + 0.00585607 prot_G00178 [chloroplast] + 0.00847227 prot_G00239 [chloroplast] + 0.0043989 prot_G00309 [chloroplast] + 0.00851752 prot_G00338 [chloroplast] + 0.00354605 prot_G00453 [chloroplast] + 0.00411388 prot_G00557 [chloroplast] + 0.0105954 prot_G00719 [chloroplast] + 0.00334461 prot_G00950 [chloroplast] + 0.00721216 prot_G01160 [chloroplast] + 0.0230915 prot_G01582 [chloroplast] + 0.0118793 prot_G01629 [chloroplast] + 0.0033811 prot_G01681 [chloroplast] + 0.0170967 prot_G01689 [chloroplast] + 0.0144323 prot_P56761 [chloroplast] + 0.00342562 prot_P56779 [chloroplast] + 0.00150243 prot_P56781 [chloroplast] + 0.0025454 prot_P56782 [chloroplast] + 0.00239724 prot_P56790 [chloroplast] + 0.00163125 prot_P60129 [chloroplast] + 0.00139477 prot_P61839 [chloroplast] + 0.00161446 prot_P62095 [chloroplast] + 0.00152104 prot_P62100 [chloroplast] + 0.00138054 prot_P62109 [chloroplast] + 0.00172321 prot_P62113 [chloroplast] -> O2, oxygen [chloroplast] + 4 H+, proton [thylakoidLumen] + 2 Plastoquinol-9 [chloroplast]
   Genes: ATZin9_CG10320 and ATZin9_CG10440 and ATZin9_CG10940 and ATZin9_CG11140 and AtCg00070 and AtCg00080 and AtCg00220 and AtCg00270 and AtCg00300 and AtCg00550 and AtCg00560 and AtCg00570 and AtCg00580 and AtCg00690 and AtCg00700 and ATZin9_1G15510 and ATZin9_1G42340 and ATZin9_1G59980 and ATZin9_1G70640 and ATZin9_2G15290 and ATZin9_2G30920 and ATZin9_3G30300 and ATZin9_3G46220 and ATZin9_4G28790

445. photosystem II (PSII_h_EXP_454), EC 1.10.3.9
   2 H2O, water [chloroplast] + 4 H+, proton [chloroplast] + 4 Photon [chloroplast] + 2 Plastoquinone-9 [chloroplast] + 0.00585607 prot_G00178 [chloroplast] + 0.00847227 prot_G00239 [chloroplast] + 0.0043989 prot_G00309 [chloroplast] + 0.00851752 prot_G00338 [chloroplast] + 0.00354605 prot_G00453 [chloroplast] + 0.00411388 prot_G00557 [chloroplast] + 0.0105954 prot_G00719 [chloroplast] + 0.00334461 prot_G00950 [chloroplast] + 0.00721216 prot_G01160 [chloroplast] + 0.0230915 prot_G01582 [chloroplast] + 0.0118793 prot_G01639 [chloroplast] + 0.0170967 prot_G01663 [chloroplast] + 0.0033811 prot_G01668 [chloroplast] + 0.0144323 prot_P56761 [chloroplast] + 0.00342562 prot_P56779 [chloroplast] + 0.00150243 prot_P56781 [chloroplast] + 0.0025454 prot_P56782 [chloroplast] + 0.00239724 prot_P56790 [chloroplast] + 0.00163125 prot_P60129 [chloroplast] + 0.00139477 prot_P61839 [chloroplast] + 0.00161446 prot_P62095 [chloroplast] + 0.00152104 prot_P62100 [chloroplast] + 0.00138054 prot_P62109 [chloroplast] + 0.00172321 prot_P62113 [chloroplast] -> O2, oxygen [chloroplast] + 4 H+, proton [thylakoidLumen] + 2 Plastoquinol-9 [chloroplast]
   Genes: ATZin9_CG10330 and ATZin9_CG10440 and ATZin9_CG10860 and ATZin9_CG11200 and AtCg00070 and AtCg00080 and AtCg00220 and AtCg00270 and AtCg00300 and AtCg00550 and AtCg00560 and AtCg00570 and AtCg00580 and AtCg00690 and AtCg00700 and ATZin9_1G15510 and ATZin9_1G42340 and ATZin9_1G59980 and ATZin9_1G70640 and ATZin9_2G15290 and ATZin9_2G30920 and ATZin9_3G30300 and ATZin9_3G46220 and ATZin9_4G28790

446. photosystem II (PSII_h_EXP_455), EC 1.10.3.9
   2 H2O, water [chloroplast] + 4 H+, proton [chloroplast] + 4 Photon [chloroplast] + 2 Plastoquinone-9 [chloroplast] + 0.00585607 prot_G00178 [chloroplast] + 0.00847227 prot_G00239 [chloroplast] + 0.0043989 prot_G00309 [chloroplast] + 0.00851752 prot_G00338 [chloroplast] + 0.00354605 prot_G00453 [chloroplast] + 0.00411388 prot_G00557 [chloroplast] + 0.0105954 prot_G00719 [chloroplast] + 0.00334461 prot_G00950 [chloroplast] + 0.00721216 prot_G01160 [chloroplast] + 0.0230915 prot_G01582 [chloroplast] + 0.0033811 prot_G01628 [chloroplast] + 0.0118793 prot_G01639 [chloroplast] + 0.0170967 prot_G01689 [chloroplast] + 0.0144323 prot_P56761 [chloroplast] + 0.00342562 prot_P56779 [chloroplast] + 0.00150243 prot_P56781 [chloroplast] + 0.0025454 prot_P56782 [chloroplast] + 0.00239724 prot_P56790 [chloroplast] + 0.00163125 prot_P60129 [chloroplast] + 0.00139477 prot_P61839 [chloroplast] + 0.00161446 prot_P62095 [chloroplast] + 0.00152104 prot_P62100 [chloroplast] + 0.00138054 prot_P62109 [chloroplast] + 0.00172321 prot_P62113 [chloroplast] -> O2, oxygen [chloroplast] + 4 H+, proton [thylakoidLumen] + 2 Plastoquinol-9 [chloroplast]
   Genes: ATZin9_CG10320 and ATZin9_CG10440 and ATZin9_CG10870 and ATZin9_CG11200 and AtCg00070 and AtCg00080 and AtCg00220 and AtCg00270 and AtCg00300 and AtCg00550 and AtCg00560 and AtCg00570 and AtCg00580 and AtCg00690 and AtCg00700 and ATZin9_1G15510 and ATZin9_1G42340 and ATZin9_1G59980 and ATZin9_1G70640 and ATZin9_2G15290 and ATZin9_2G30920 and ATZin9_3G30300 and ATZin9_3G46220 and ATZin9_4G28790

447. photosystem II (PSII_h_EXP_456), EC 1.10.3.9
   2 H2O, water [chloroplast] + 4 H+, proton [chloroplast] + 4 Photon [chloroplast] + 2 Plastoquinone-9 [chloroplast] + 0.00585607 prot_G00178 [chloroplast] + 0.00847227 prot_G00239 [chloroplast] + 0.0043989 prot_G00309 [chloroplast] + 0.00851752 prot_G00338 [chloroplast] + 0.00354605 prot_G00453 [chloroplast] + 0.00411388 prot_G00557 [chloroplast] + 0.0105954 prot_G00719 [chloroplast] + 0.00334461 prot_G00950 [chloroplast] + 0.00721216 prot_G01160 [chloroplast] + 0.0118793 prot_G01629 [chloroplast] + 0.0170967 prot_G01652 [chloroplast] + 0.0033811 prot_G01680 [chloroplast] + 0.0254697 prot_G01688 [chloroplast] + 0.0144323 prot_P56761 [chloroplast] + 0.00342562 prot_P56779 [chloroplast] + 0.00150243 prot_P56781 [chloroplast] + 0.0025454 prot_P56782 [chloroplast] + 0.00239724 prot_P56790 [chloroplast] + 0.00163125 prot_P60129 [chloroplast] + 0.00139477 prot_P61839 [chloroplast] + 0.00161446 prot_P62095 [chloroplast] + 0.00152104 prot_P62100 [chloroplast] + 0.00138054 prot_P62109 [chloroplast] + 0.00172321 prot_P62113 [chloroplast] -> O2, oxygen [chloroplast] + 4 H+, proton [thylakoidLumen] + 2 Plastoquinol-9 [chloroplast]
   Genes: ATZin9_CG10200 and ATZin9_CG10550 and ATZin9_CG10930 and ATZin9_CG11140 and AtCg00070 and AtCg00080 and AtCg00220 and AtCg00270 and AtCg00300 and AtCg00550 and AtCg00560 and AtCg00570 and AtCg00580 and AtCg00690 and AtCg00700 and ATZin9_1G15510 and ATZin9_1G42340 and ATZin9_1G59980 and ATZin9_1G70640 and ATZin9_2G15290 and ATZin9_2G30920 and ATZin9_3G30300 and ATZin9_3G46220 and ATZin9_4G28790

448. photosystem II (PSII_h_EXP_457), EC 1.10.3.9
   2 H2O, water [chloroplast] + 4 H+, proton [chloroplast] + 4 Photon [chloroplast] + 2 Plastoquinone-9 [chloroplast] + 0.00585607 prot_G00178 [chloroplast] + 0.00847227 prot_G00239 [chloroplast] + 0.0043989 prot_G00309 [chloroplast] + 0.00851752 prot_G00338 [chloroplast] + 0.00354605 prot_G00453 [chloroplast] + 0.00411388 prot_G00557 [chloroplast] + 0.0105954 prot_G00719 [chloroplast] + 0.00334461 prot_G00950 [chloroplast] + 0.00721216 prot_G01160 [chloroplast] + 0.0170967 prot_G01575 [chloroplast] + 0.0118793 prot_G01629 [chloroplast] + 0.0033811 prot_G01681 [chloroplast] + 0.0254697 prot_G01688 [chloroplast] + 0.0144323 prot_P56761 [chloroplast] + 0.00342562 prot_P56779 [chloroplast] + 0.00150243 prot_P56781 [chloroplast] + 0.0025454 prot_P56782 [chloroplast] + 0.00239724 prot_P56790 [chloroplast] + 0.00163125 prot_P60129 [chloroplast] + 0.00139477 prot_P61839 [chloroplast] + 0.00161446 prot_P62095 [chloroplast] + 0.00152104 prot_P62100 [chloroplast] + 0.00138054 prot_P62109 [chloroplast] + 0.00172321 prot_P62113 [chloroplast] -> O2, oxygen [chloroplast] + 4 H+, proton [thylakoidLumen] + 2 Plastoquinol-9 [chloroplast]
   Genes: ATZin9_CG10200 and ATZin9_CG10540 and ATZin9_CG10940 and ATZin9_CG11140 and AtCg00070 and AtCg00080 and AtCg00220 and AtCg00270 and AtCg00300 and AtCg00550 and AtCg00560 and AtCg00570 and AtCg00580 and AtCg00690 and AtCg00700 and ATZin9_1G15510 and ATZin9_1G42340 and ATZin9_1G59980 and ATZin9_1G70640 and ATZin9_2G15290 and ATZin9_2G30920 and ATZin9_3G30300 and ATZin9_3G46220 and ATZin9_4G28790

449. photosystem II (PSII_h_EXP_458), EC 1.10.3.9
   2 H2O, water [chloroplast] + 4 H+, proton [chloroplast] + 4 Photon [chloroplast] + 2 Plastoquinone-9 [chloroplast] + 0.00585607 prot_G00178 [chloroplast] + 0.00847227 prot_G00239 [chloroplast] + 0.0043989 prot_G00309 [chloroplast] + 0.00851752 prot_G00338 [chloroplast] + 0.00354605 prot_G00453 [chloroplast] + 0.00411388 prot_G00557 [chloroplast] + 0.0105954 prot_G00719 [chloroplast] + 0.00334461 prot_G00950 [chloroplast] + 0.00721216 prot_G01160 [chloroplast] + 0.0118793 prot_G01639 [chloroplast] + 0.0170967 prot_G01663 [chloroplast] + 0.0033811 prot_G01680 [chloroplast] + 0.0254697 prot_G01688 [chloroplast] + 0.0144323 prot_P56761 [chloroplast] + 0.00342562 prot_P56779 [chloroplast] + 0.00150243 prot_P56781 [chloroplast] + 0.0025454 prot_P56782 [chloroplast] + 0.00239724 prot_P56790 [chloroplast] + 0.00163125 prot_P60129 [chloroplast] + 0.00139477 prot_P61839 [chloroplast] + 0.00161446 prot_P62095 [chloroplast] + 0.00152104 prot_P62100 [chloroplast] + 0.00138054 prot_P62109 [chloroplast] + 0.00172321 prot_P62113 [chloroplast] -> O2, oxygen [chloroplast] + 4 H+, proton [thylakoidLumen] + 2 Plastoquinol-9 [chloroplast]
   Genes: ATZin9_CG10200 and ATZin9_CG10550 and ATZin9_CG10860 and ATZin9_CG11200 and AtCg00070 and AtCg00080 and AtCg00220 and AtCg00270 and AtCg00300 and AtCg00550 and AtCg00560 and AtCg00570 and AtCg00580 and AtCg00690 and AtCg00700 and ATZin9_1G15510 and ATZin9_1G42340 and ATZin9_1G59980 and ATZin9_1G70640 and ATZin9_2G15290 and ATZin9_2G30920 and ATZin9_3G30300 and ATZin9_3G46220 and ATZin9_4G28790

450. photosystem II (PSII_h_EXP_459), EC 1.10.3.9
   2 H2O, water [chloroplast] + 4 H+, proton [chloroplast] + 4 Photon [chloroplast] + 2 Plastoquinone-9 [chloroplast] + 0.00585607 prot_G00178 [chloroplast] + 0.00847227 prot_G00239 [chloroplast] + 0.0043989 prot_G00309 [chloroplast] + 0.00851752 prot_G00338 [chloroplast] + 0.00354605 prot_G00453 [chloroplast] + 0.00411388 prot_G00557 [chloroplast] + 0.0105954 prot_G00719 [chloroplast] + 0.00334461 prot_G00950 [chloroplast] + 0.00721216 prot_G01160 [chloroplast] + 0.0170967 prot_G01575 [chloroplast] + 0.0033811 prot_G01628 [chloroplast] + 0.0118793 prot_G01639 [chloroplast] + 0.0254697 prot_G01688 [chloroplast] + 0.0144323 prot_P56761 [chloroplast] + 0.00342562 prot_P56779 [chloroplast] + 0.00150243 prot_P56781 [chloroplast] + 0.0025454 prot_P56782 [chloroplast] + 0.00239724 prot_P56790 [chloroplast] + 0.00163125 prot_P60129 [chloroplast] + 0.00139477 prot_P61839 [chloroplast] + 0.00161446 prot_P62095 [chloroplast] + 0.00152104 prot_P62100 [chloroplast] + 0.00138054 prot_P62109 [chloroplast] + 0.00172321 prot_P62113 [chloroplast] -> O2, oxygen [chloroplast] + 4 H+, proton [thylakoidLumen] + 2 Plastoquinol-9 [chloroplast]
   Genes: ATZin9_CG10200 and ATZin9_CG10540 and ATZin9_CG10870 and ATZin9_CG11200 and AtCg00070 and AtCg00080 and AtCg00220 and AtCg00270 and AtCg00300 and AtCg00550 and AtCg00560 and AtCg00570 and AtCg00580 and AtCg00690 and AtCg00700 and ATZin9_1G15510 and ATZin9_1G42340 and ATZin9_1G59980 and ATZin9_1G70640 and ATZin9_2G15290 and ATZin9_2G30920 and ATZin9_3G30300 and ATZin9_3G46220 and ATZin9_4G28790

451. photosystem II (PSII_h_EXP_46), EC 1.10.3.9
   2 H2O, water [chloroplast] + 4 H+, proton [chloroplast] + 4 Photon [chloroplast] + 2 Plastoquinone-9 [chloroplast] + 0.00585607 prot_G00178 [chloroplast] + 0.00847227 prot_G00239 [chloroplast] + 0.0043989 prot_G00309 [chloroplast] + 0.00851752 prot_G00338 [chloroplast] + 0.00354605 prot_G00453 [chloroplast] + 0.00411388 prot_G00557 [chloroplast] + 0.00334461 prot_G00950 [chloroplast] + 0.00721216 prot_G01160 [chloroplast] + 0.0106338 prot_G01351 [chloroplast] + 0.0230915 prot_G01582 [chloroplast] + 0.0118793 prot_G01629 [chloroplast] + 0.0033811 prot_G01680 [chloroplast] + 0.0170967 prot_G01684 [chloroplast] + 0.0144323 prot_P56761 [chloroplast] + 0.00342562 prot_P56779 [chloroplast] + 0.00150243 prot_P56781 [chloroplast] + 0.0025454 prot_P56782 [chloroplast] + 0.00239724 prot_P56790 [chloroplast] + 0.00163125 prot_P60129 [chloroplast] + 0.00139477 prot_P61839 [chloroplast] + 0.00161446 prot_P62095 [chloroplast] + 0.00152104 prot_P62100 [chloroplast] + 0.00138054 prot_P62109 [chloroplast] + 0.00172321 prot_P62113 [chloroplast] -> O2, oxygen [chloroplast] + 4 H+, proton [thylakoidLumen] + 2 Plastoquinol-9 [chloroplast]
   Genes: ATZin9_CG10440 and ATZin9_CG10550 and ATZin9_CG10790 and ATZin9_CG11140 and AtCg00070 and AtCg00080 and AtCg00220 and AtCg00270 and AtCg00300 and AtCg00550 and AtCg00560 and AtCg00570 and AtCg00580 and AtCg00690 and AtCg00700 and ATZin9_1G15510 and ATZin9_1G42340 and ATZin9_1G59980 and ATZin9_1G70640 and ATZin9_2G15290 and ATZin9_2G30920 and ATZin9_3G30300 and ATZin9_4G28790 and ATZin9_5G64690

452. photosystem II (PSII_h_EXP_460), EC 1.10.3.9
   2 H2O, water [chloroplast] + 4 H+, proton [chloroplast] + 4 Photon [chloroplast] + 2 Plastoquinone-9 [chloroplast] + 0.00585607 prot_G00178 [chloroplast] + 0.00847227 prot_G00239 [chloroplast] + 0.0043989 prot_G00309 [chloroplast] + 0.00851752 prot_G00338 [chloroplast] + 0.00354605 prot_G00453 [chloroplast] + 0.00411388 prot_G00557 [chloroplast] + 0.0105954 prot_G00719 [chloroplast] + 0.00334461 prot_G00950 [chloroplast] + 0.00721216 prot_G01160 [chloroplast] + 0.0230915 prot_G01582 [chloroplast] + 0.0118793 prot_G01629 [chloroplast] + 0.0170967 prot_G01663 [chloroplast] + 0.0033811 prot_G01668 [chloroplast] + 0.0144323 prot_P56761 [chloroplast] + 0.00342562 prot_P56779 [chloroplast] + 0.00150243 prot_P56781 [chloroplast] + 0.0025454 prot_P56782 [chloroplast] + 0.00239724 prot_P56790 [chloroplast] + 0.00163125 prot_P60129 [chloroplast] + 0.00139477 prot_P61839 [chloroplast] + 0.00161446 prot_P62095 [chloroplast] + 0.00152104 prot_P62100 [chloroplast] + 0.00138054 prot_P62109 [chloroplast] + 0.00172321 prot_P62113 [chloroplast] -> O2, oxygen [chloroplast] + 4 H+, proton [thylakoidLumen] + 2 Plastoquinol-9 [chloroplast]
   Genes: ATZin9_CG10330 and ATZin9_CG10440 and ATZin9_CG10860 and ATZin9_CG11140 and AtCg00070 and AtCg00080 and AtCg00220 and AtCg00270 and AtCg00300 and AtCg00550 and AtCg00560 and AtCg00570 and AtCg00580 and AtCg00690 and AtCg00700 and ATZin9_1G15510 and ATZin9_1G42340 and ATZin9_1G59980 and ATZin9_1G70640 and ATZin9_2G15290 and ATZin9_2G30920 and ATZin9_3G30300 and ATZin9_3G46220 and ATZin9_4G28790

453. photosystem II (PSII_h_EXP_461), EC 1.10.3.9
   2 H2O, water [chloroplast] + 4 H+, proton [chloroplast] + 4 Photon [chloroplast] + 2 Plastoquinone-9 [chloroplast] + 0.00585607 prot_G00178 [chloroplast] + 0.00847227 prot_G00239 [chloroplast] + 0.0043989 prot_G00309 [chloroplast] + 0.00851752 prot_G00338 [chloroplast] + 0.00354605 prot_G00453 [chloroplast] + 0.00411388 prot_G00557 [chloroplast] + 0.0105954 prot_G00719 [chloroplast] + 0.00334461 prot_G00950 [chloroplast] + 0.00721216 prot_G01160 [chloroplast] + 0.0230915 prot_G01582 [chloroplast] + 0.0033811 prot_G01628 [chloroplast] + 0.0118793 prot_G01629 [chloroplast] + 0.0170967 prot_G01689 [chloroplast] + 0.0144323 prot_P56761 [chloroplast] + 0.00342562 prot_P56779 [chloroplast] + 0.00150243 prot_P56781 [chloroplast] + 0.0025454 prot_P56782 [chloroplast] + 0.00239724 prot_P56790 [chloroplast] + 0.00163125 prot_P60129 [chloroplast] + 0.00139477 prot_P61839 [chloroplast] + 0.00161446 prot_P62095 [chloroplast] + 0.00152104 prot_P62100 [chloroplast] + 0.00138054 prot_P62109 [chloroplast] + 0.00172321 prot_P62113 [chloroplast] -> O2, oxygen [chloroplast] + 4 H+, proton [thylakoidLumen] + 2 Plastoquinol-9 [chloroplast]
   Genes: ATZin9_CG10320 and ATZin9_CG10440 and ATZin9_CG10870 and ATZin9_CG11140 and AtCg00070 and AtCg00080 and AtCg00220 and AtCg00270 and AtCg00300 and AtCg00550 and AtCg00560 and AtCg00570 and AtCg00580 and AtCg00690 and AtCg00700 and ATZin9_1G15510 and ATZin9_1G42340 and ATZin9_1G59980 and ATZin9_1G70640 and ATZin9_2G15290 and ATZin9_2G30920 and ATZin9_3G30300 and ATZin9_3G46220 and ATZin9_4G28790

454. photosystem II (PSII_h_EXP_462), EC 1.10.3.9
   2 H2O, water [chloroplast] + 4 H+, proton [chloroplast] + 4 Photon [chloroplast] + 2 Plastoquinone-9 [chloroplast] + 0.00585607 prot_G00178 [chloroplast] + 0.00847227 prot_G00239 [chloroplast] + 0.0043989 prot_G00309 [chloroplast] + 0.00851752 prot_G00338 [chloroplast] + 0.00354605 prot_G00453 [chloroplast] + 0.00411388 prot_G00557 [chloroplast] + 0.0105954 prot_G00719 [chloroplast] + 0.00334461 prot_G00950 [chloroplast] + 0.00721216 prot_G01160 [chloroplast] + 0.0230915 prot_G01582 [chloroplast] + 0.0118793 prot_G01639 [chloroplast] + 0.0033811 prot_G01668 [chloroplast] + 0.0170967 prot_G01684 [chloroplast] + 0.0144323 prot_P56761 [chloroplast] + 0.00342562 prot_P56779 [chloroplast] + 0.00150243 prot_P56781 [chloroplast] + 0.0025454 prot_P56782 [chloroplast] + 0.00239724 prot_P56790 [chloroplast] + 0.00163125 prot_P60129 [chloroplast] + 0.00139477 prot_P61839 [chloroplast] + 0.00161446 prot_P62095 [chloroplast] + 0.00152104 prot_P62100 [chloroplast] + 0.00138054 prot_P62109 [chloroplast] + 0.00172321 prot_P62113 [chloroplast] -> O2, oxygen [chloroplast] + 4 H+, proton [thylakoidLumen] + 2 Plastoquinol-9 [chloroplast]
   Genes: ATZin9_CG10330 and ATZin9_CG10440 and ATZin9_CG10790 and ATZin9_CG11200 and AtCg00070 and AtCg00080 and AtCg00220 and AtCg00270 and AtCg00300 and AtCg00550 and AtCg00560 and AtCg00570 and AtCg00580 and AtCg00690 and AtCg00700 and ATZin9_1G15510 and ATZin9_1G42340 and ATZin9_1G59980 and ATZin9_1G70640 and ATZin9_2G15290 and ATZin9_2G30920 and ATZin9_3G30300 and ATZin9_3G46220 and ATZin9_4G28790

455. photosystem II (PSII_h_EXP_463), EC 1.10.3.9
   2 H2O, water [chloroplast] + 4 H+, proton [chloroplast] + 4 Photon [chloroplast] + 2 Plastoquinone-9 [chloroplast] + 0.00585607 prot_G00178 [chloroplast] + 0.00847227 prot_G00239 [chloroplast] + 0.0043989 prot_G00309 [chloroplast] + 0.00851752 prot_G00338 [chloroplast] + 0.00354605 prot_G00453 [chloroplast] + 0.00411388 prot_G00557 [chloroplast] + 0.0105954 prot_G00719 [chloroplast] + 0.00334461 prot_G00950 [chloroplast] + 0.00721216 prot_G01160 [chloroplast] + 0.0230915 prot_G01582 [chloroplast] + 0.0033811 prot_G01624 [chloroplast] + 0.0118793 prot_G01639 [chloroplast] + 0.0170967 prot_G01689 [chloroplast] + 0.0144323 prot_P56761 [chloroplast] + 0.00342562 prot_P56779 [chloroplast] + 0.00150243 prot_P56781 [chloroplast] + 0.0025454 prot_P56782 [chloroplast] + 0.00239724 prot_P56790 [chloroplast] + 0.00163125 prot_P60129 [chloroplast] + 0.00139477 prot_P61839 [chloroplast] + 0.00161446 prot_P62095 [chloroplast] + 0.00152104 prot_P62100 [chloroplast] + 0.00138054 prot_P62109 [chloroplast] + 0.00172321 prot_P62113 [chloroplast] -> O2, oxygen [chloroplast] + 4 H+, proton [thylakoidLumen] + 2 Plastoquinol-9 [chloroplast]
   Genes: ATZin9_CG10320 and ATZin9_CG10440 and ATZin9_CG10800 and ATZin9_CG11200 and AtCg00070 and AtCg00080 and AtCg00220 and AtCg00270 and AtCg00300 and AtCg00550 and AtCg00560 and AtCg00570 and AtCg00580 and AtCg00690 and AtCg00700 and ATZin9_1G15510 and ATZin9_1G42340 and ATZin9_1G59980 and ATZin9_1G70640 and ATZin9_2G15290 and ATZin9_2G30920 and ATZin9_3G30300 and ATZin9_3G46220 and ATZin9_4G28790

456. photosystem II (PSII_h_EXP_464), EC 1.10.3.9
   2 H2O, water [chloroplast] + 4 H+, proton [chloroplast] + 4 Photon [chloroplast] + 2 Plastoquinone-9 [chloroplast] + 0.00585607 prot_G00178 [chloroplast] + 0.00847227 prot_G00239 [chloroplast] + 0.0043989 prot_G00309 [chloroplast] + 0.00851752 prot_G00338 [chloroplast] + 0.00354605 prot_G00453 [chloroplast] + 0.00411388 prot_G00557 [chloroplast] + 0.0105954 prot_G00719 [chloroplast] + 0.00334461 prot_G00950 [chloroplast] + 0.00721216 prot_G01160 [chloroplast] + 0.0118793 prot_G01629 [chloroplast] + 0.0170967 prot_G01663 [chloroplast] + 0.0033811 prot_G01680 [chloroplast] + 0.0254697 prot_G01688 [chloroplast] + 0.0144323 prot_P56761 [chloroplast] + 0.00342562 prot_P56779 [chloroplast] + 0.00150243 prot_P56781 [chloroplast] + 0.0025454 prot_P56782 [chloroplast] + 0.00239724 prot_P56790 [chloroplast] + 0.00163125 prot_P60129 [chloroplast] + 0.00139477 prot_P61839 [chloroplast] + 0.00161446 prot_P62095 [chloroplast] + 0.00152104 prot_P62100 [chloroplast] + 0.00138054 prot_P62109 [chloroplast] + 0.00172321 prot_P62113 [chloroplast] -> O2, oxygen [chloroplast] + 4 H+, proton [thylakoidLumen] + 2 Plastoquinol-9 [chloroplast]
   Genes: ATZin9_CG10200 and ATZin9_CG10550 and ATZin9_CG10860 and ATZin9_CG11140 and AtCg00070 and AtCg00080 and AtCg00220 and AtCg00270 and AtCg00300 and AtCg00550 and AtCg00560 and AtCg00570 and AtCg00580 and AtCg00690 and AtCg00700 and ATZin9_1G15510 and ATZin9_1G42340 and ATZin9_1G59980 and ATZin9_1G70640 and ATZin9_2G15290 and ATZin9_2G30920 and ATZin9_3G30300 and ATZin9_3G46220 and ATZin9_4G28790

457. photosystem II (PSII_h_EXP_465), EC 1.10.3.9
   2 H2O, water [chloroplast] + 4 H+, proton [chloroplast] + 4 Photon [chloroplast] + 2 Plastoquinone-9 [chloroplast] + 0.00585607 prot_G00178 [chloroplast] + 0.00847227 prot_G00239 [chloroplast] + 0.0043989 prot_G00309 [chloroplast] + 0.00851752 prot_G00338 [chloroplast] + 0.00354605 prot_G00453 [chloroplast] + 0.00411388 prot_G00557 [chloroplast] + 0.0105954 prot_G00719 [chloroplast] + 0.00334461 prot_G00950 [chloroplast] + 0.00721216 prot_G01160 [chloroplast] + 0.0170967 prot_G01575 [chloroplast] + 0.0033811 prot_G01628 [chloroplast] + 0.0118793 prot_G01629 [chloroplast] + 0.0254697 prot_G01688 [chloroplast] + 0.0144323 prot_P56761 [chloroplast] + 0.00342562 prot_P56779 [chloroplast] + 0.00150243 prot_P56781 [chloroplast] + 0.0025454 prot_P56782 [chloroplast] + 0.00239724 prot_P56790 [chloroplast] + 0.00163125 prot_P60129 [chloroplast] + 0.00139477 prot_P61839 [chloroplast] + 0.00161446 prot_P62095 [chloroplast] + 0.00152104 prot_P62100 [chloroplast] + 0.00138054 prot_P62109 [chloroplast] + 0.00172321 prot_P62113 [chloroplast] -> O2, oxygen [chloroplast] + 4 H+, proton [thylakoidLumen] + 2 Plastoquinol-9 [chloroplast]
   Genes: ATZin9_CG10200 and ATZin9_CG10540 and ATZin9_CG10870 and ATZin9_CG11140 and AtCg00070 and AtCg00080 and AtCg00220 and AtCg00270 and AtCg00300 and AtCg00550 and AtCg00560 and AtCg00570 and AtCg00580 and AtCg00690 and AtCg00700 and ATZin9_1G15510 and ATZin9_1G42340 and ATZin9_1G59980 and ATZin9_1G70640 and ATZin9_2G15290 and ATZin9_2G30920 and ATZin9_3G30300 and ATZin9_3G46220 and ATZin9_4G28790

458. photosystem II (PSII_h_EXP_466), EC 1.10.3.9
   2 H2O, water [chloroplast] + 4 H+, proton [chloroplast] + 4 Photon [chloroplast] + 2 Plastoquinone-9 [chloroplast] + 0.00585607 prot_G00178 [chloroplast] + 0.00847227 prot_G00239 [chloroplast] + 0.0043989 prot_G00309 [chloroplast] + 0.00851752 prot_G00338 [chloroplast] + 0.00354605 prot_G00453 [chloroplast] + 0.00411388 prot_G00557 [chloroplast] + 0.0105954 prot_G00719 [chloroplast] + 0.00334461 prot_G00950 [chloroplast] + 0.00721216 prot_G01160 [chloroplast] + 0.0118793 prot_G01639 [chloroplast] + 0.0033811 prot_G01680 [chloroplast] + 0.0170967 prot_G01684 [chloroplast] + 0.0254697 prot_G01688 [chloroplast] + 0.0144323 prot_P56761 [chloroplast] + 0.00342562 prot_P56779 [chloroplast] + 0.00150243 prot_P56781 [chloroplast] + 0.0025454 prot_P56782 [chloroplast] + 0.00239724 prot_P56790 [chloroplast] + 0.00163125 prot_P60129 [chloroplast] + 0.00139477 prot_P61839 [chloroplast] + 0.00161446 prot_P62095 [chloroplast] + 0.00152104 prot_P62100 [chloroplast] + 0.00138054 prot_P62109 [chloroplast] + 0.00172321 prot_P62113 [chloroplast] -> O2, oxygen [chloroplast] + 4 H+, proton [thylakoidLumen] + 2 Plastoquinol-9 [chloroplast]
   Genes: ATZin9_CG10200 and ATZin9_CG10550 and ATZin9_CG10790 and ATZin9_CG11200 and AtCg00070 and AtCg00080 and AtCg00220 and AtCg00270 and AtCg00300 and AtCg00550 and AtCg00560 and AtCg00570 and AtCg00580 and AtCg00690 and AtCg00700 and ATZin9_1G15510 and ATZin9_1G42340 and ATZin9_1G59980 and ATZin9_1G70640 and ATZin9_2G15290 and ATZin9_2G30920 and ATZin9_3G30300 and ATZin9_3G46220 and ATZin9_4G28790

459. photosystem II (PSII_h_EXP_467), EC 1.10.3.9
   2 H2O, water [chloroplast] + 4 H+, proton [chloroplast] + 4 Photon [chloroplast] + 2 Plastoquinone-9 [chloroplast] + 0.00585607 prot_G00178 [chloroplast] + 0.00847227 prot_G00239 [chloroplast] + 0.0043989 prot_G00309 [chloroplast] + 0.00851752 prot_G00338 [chloroplast] + 0.00354605 prot_G00453 [chloroplast] + 0.00411388 prot_G00557 [chloroplast] + 0.0105954 prot_G00719 [chloroplast] + 0.00334461 prot_G00950 [chloroplast] + 0.00721216 prot_G01160 [chloroplast] + 0.0170967 prot_G01575 [chloroplast] + 0.0033811 prot_G01624 [chloroplast] + 0.0118793 prot_G01639 [chloroplast] + 0.0254697 prot_G01688 [chloroplast] + 0.0144323 prot_P56761 [chloroplast] + 0.00342562 prot_P56779 [chloroplast] + 0.00150243 prot_P56781 [chloroplast] + 0.0025454 prot_P56782 [chloroplast] + 0.00239724 prot_P56790 [chloroplast] + 0.00163125 prot_P60129 [chloroplast] + 0.00139477 prot_P61839 [chloroplast] + 0.00161446 prot_P62095 [chloroplast] + 0.00152104 prot_P62100 [chloroplast] + 0.00138054 prot_P62109 [chloroplast] + 0.00172321 prot_P62113 [chloroplast] -> O2, oxygen [chloroplast] + 4 H+, proton [thylakoidLumen] + 2 Plastoquinol-9 [chloroplast]
   Genes: ATZin9_CG10200 and ATZin9_CG10540 and ATZin9_CG10800 and ATZin9_CG11200 and AtCg00070 and AtCg00080 and AtCg00220 and AtCg00270 and AtCg00300 and AtCg00550 and AtCg00560 and AtCg00570 and AtCg00580 and AtCg00690 and AtCg00700 and ATZin9_1G15510 and ATZin9_1G42340 and ATZin9_1G59980 and ATZin9_1G70640 and ATZin9_2G15290 and ATZin9_2G30920 and ATZin9_3G30300 and ATZin9_3G46220 and ATZin9_4G28790

460. photosystem II (PSII_h_EXP_468), EC 1.10.3.9
   2 H2O, water [chloroplast] + 4 H+, proton [chloroplast] + 4 Photon [chloroplast] + 2 Plastoquinone-9 [chloroplast] + 0.00585607 prot_G00178 [chloroplast] + 0.00847227 prot_G00239 [chloroplast] + 0.0043989 prot_G00309 [chloroplast] + 0.00851752 prot_G00338 [chloroplast] + 0.00354605 prot_G00453 [chloroplast] + 0.00411388 prot_G00557 [chloroplast] + 0.0105954 prot_G00719 [chloroplast] + 0.00334461 prot_G00950 [chloroplast] + 0.00721216 prot_G01160 [chloroplast] + 0.0170967 prot_G01575 [chloroplast] + 0.0230915 prot_G01582 [chloroplast] + 0.0118793 prot_G01639 [chloroplast] + 0.0033811 prot_G01680 [chloroplast] + 0.0144323 prot_P56761 [chloroplast] + 0.00342562 prot_P56779 [chloroplast] + 0.00150243 prot_P56781 [chloroplast] + 0.0025454 prot_P56782 [chloroplast] + 0.00239724 prot_P56790 [chloroplast] + 0.00163125 prot_P60129 [chloroplast] + 0.00139477 prot_P61839 [chloroplast] + 0.00161446 prot_P62095 [chloroplast] + 0.00152104 prot_P62100 [chloroplast] + 0.00138054 prot_P62109 [chloroplast] + 0.00172321 prot_P62113 [chloroplast] -> O2, oxygen [chloroplast] + 4 H+, proton [thylakoidLumen] + 2 Plastoquinol-9 [chloroplast]
   Genes: ATZin9_CG10440 and ATZin9_CG10540 and ATZin9_CG10550 and ATZin9_CG11200 and AtCg00070 and AtCg00080 and AtCg00220 and AtCg00270 and AtCg00300 and AtCg00550 and AtCg00560 and AtCg00570 and AtCg00580 and AtCg00690 and AtCg00700 and ATZin9_1G15510 and ATZin9_1G42340 and ATZin9_1G59980 and ATZin9_1G70640 and ATZin9_2G15290 and ATZin9_2G30920 and ATZin9_3G30300 and ATZin9_3G46220 and ATZin9_4G28790

461. photosystem II (PSII_h_EXP_469), EC 1.10.3.9
   2 H2O, water [chloroplast] + 4 H+, proton [chloroplast] + 4 Photon [chloroplast] + 2 Plastoquinone-9 [chloroplast] + 0.00585607 prot_G00178 [chloroplast] + 0.00847227 prot_G00239 [chloroplast] + 0.0043989 prot_G00309 [chloroplast] + 0.00851752 prot_G00338 [chloroplast] + 0.00354605 prot_G00453 [chloroplast] + 0.00411388 prot_G00557 [chloroplast] + 0.0105954 prot_G00719 [chloroplast] + 0.00334461 prot_G00950 [chloroplast] + 0.00721216 prot_G01160 [chloroplast] + 0.0230915 prot_G01582 [chloroplast] + 0.0118793 prot_G01629 [chloroplast] + 0.0033811 prot_G01668 [chloroplast] + 0.0170967 prot_G01684 [chloroplast] + 0.0144323 prot_P56761 [chloroplast] + 0.00342562 prot_P56779 [chloroplast] + 0.00150243 prot_P56781 [chloroplast] + 0.0025454 prot_P56782 [chloroplast] + 0.00239724 prot_P56790 [chloroplast] + 0.00163125 prot_P60129 [chloroplast] + 0.00139477 prot_P61839 [chloroplast] + 0.00161446 prot_P62095 [chloroplast] + 0.00152104 prot_P62100 [chloroplast] + 0.00138054 prot_P62109 [chloroplast] + 0.00172321 prot_P62113 [chloroplast] -> O2, oxygen [chloroplast] + 4 H+, proton [thylakoidLumen] + 2 Plastoquinol-9 [chloroplast]
   Genes: ATZin9_CG10330 and ATZin9_CG10440 and ATZin9_CG10790 and ATZin9_CG11140 and AtCg00070 and AtCg00080 and AtCg00220 and AtCg00270 and AtCg00300 and AtCg00550 and AtCg00560 and AtCg00570 and AtCg00580 and AtCg00690 and AtCg00700 and ATZin9_1G15510 and ATZin9_1G42340 and ATZin9_1G59980 and ATZin9_1G70640 and ATZin9_2G15290 and ATZin9_2G30920 and ATZin9_3G30300 and ATZin9_3G46220 and ATZin9_4G28790

462. photosystem II (PSII_h_EXP_47), EC 1.10.3.9
   2 H2O, water [chloroplast] + 4 H+, proton [chloroplast] + 4 Photon [chloroplast] + 2 Plastoquinone-9 [chloroplast] + 0.00585607 prot_G00178 [chloroplast] + 0.00847227 prot_G00239 [chloroplast] + 0.0043989 prot_G00309 [chloroplast] + 0.00851752 prot_G00338 [chloroplast] + 0.00354605 prot_G00453 [chloroplast] + 0.00411388 prot_G00557 [chloroplast] + 0.00334461 prot_G00950 [chloroplast] + 0.00721216 prot_G01160 [chloroplast] + 0.0106338 prot_G01351 [chloroplast] + 0.0170967 prot_G01575 [chloroplast] + 0.0230915 prot_G01582 [chloroplast] + 0.0033811 prot_G01624 [chloroplast] + 0.0118793 prot_G01629 [chloroplast] + 0.0144323 prot_P56761 [chloroplast] + 0.00342562 prot_P56779 [chloroplast] + 0.00150243 prot_P56781 [chloroplast] + 0.0025454 prot_P56782 [chloroplast] + 0.00239724 prot_P56790 [chloroplast] + 0.00163125 prot_P60129 [chloroplast] + 0.00139477 prot_P61839 [chloroplast] + 0.00161446 prot_P62095 [chloroplast] + 0.00152104 prot_P62100 [chloroplast] + 0.00138054 prot_P62109 [chloroplast] + 0.00172321 prot_P62113 [chloroplast] -> O2, oxygen [chloroplast] + 4 H+, proton [thylakoidLumen] + 2 Plastoquinol-9 [chloroplast]
   Genes: ATZin9_CG10440 and ATZin9_CG10540 and ATZin9_CG10800 and ATZin9_CG11140 and AtCg00070 and AtCg00080 and AtCg00220 and AtCg00270 and AtCg00300 and AtCg00550 and AtCg00560 and AtCg00570 and AtCg00580 and AtCg00690 and AtCg00700 and ATZin9_1G15510 and ATZin9_1G42340 and ATZin9_1G59980 and ATZin9_1G70640 and ATZin9_2G15290 and ATZin9_2G30920 and ATZin9_3G30300 and ATZin9_4G28790 and ATZin9_5G64690

463. photosystem II (PSII_h_EXP_470), EC 1.10.3.9
   2 H2O, water [chloroplast] + 4 H+, proton [chloroplast] + 4 Photon [chloroplast] + 2 Plastoquinone-9 [chloroplast] + 0.00585607 prot_G00178 [chloroplast] + 0.00847227 prot_G00239 [chloroplast] + 0.0043989 prot_G00309 [chloroplast] + 0.00851752 prot_G00338 [chloroplast] + 0.00354605 prot_G00453 [chloroplast] + 0.00411388 prot_G00557 [chloroplast] + 0.0105954 prot_G00719 [chloroplast] + 0.00334461 prot_G00950 [chloroplast] + 0.00721216 prot_G01160 [chloroplast] + 0.0230915 prot_G01582 [chloroplast] + 0.0033811 prot_G01624 [chloroplast] + 0.0118793 prot_G01629 [chloroplast] + 0.0170967 prot_G01689 [chloroplast] + 0.0144323 prot_P56761 [chloroplast] + 0.00342562 prot_P56779 [chloroplast] + 0.00150243 prot_P56781 [chloroplast] + 0.0025454 prot_P56782 [chloroplast] + 0.00239724 prot_P56790 [chloroplast] + 0.00163125 prot_P60129 [chloroplast] + 0.00139477 prot_P61839 [chloroplast] + 0.00161446 prot_P62095 [chloroplast] + 0.00152104 prot_P62100 [chloroplast] + 0.00138054 prot_P62109 [chloroplast] + 0.00172321 prot_P62113 [chloroplast] -> O2, oxygen [chloroplast] + 4 H+, proton [thylakoidLumen] + 2 Plastoquinol-9 [chloroplast]
   Genes: ATZin9_CG10320 and ATZin9_CG10440 and ATZin9_CG10800 and ATZin9_CG11140 and AtCg00070 and AtCg00080 and AtCg00220 and AtCg00270 and AtCg00300 and AtCg00550 and AtCg00560 and AtCg00570 and AtCg00580 and AtCg00690 and AtCg00700 and ATZin9_1G15510 and ATZin9_1G42340 and ATZin9_1G59980 and ATZin9_1G70640 and ATZin9_2G15290 and ATZin9_2G30920 and ATZin9_3G30300 and ATZin9_3G46220 and ATZin9_4G28790

464. photosystem II (PSII_h_EXP_471), EC 1.10.3.9
   2 H2O, water [chloroplast] + 4 H+, proton [chloroplast] + 4 Photon [chloroplast] + 2 Plastoquinone-9 [chloroplast] + 0.00585607 prot_G00178 [chloroplast] + 0.00847227 prot_G00239 [chloroplast] + 0.0043989 prot_G00309 [chloroplast] + 0.00851752 prot_G00338 [chloroplast] + 0.00354605 prot_G00453 [chloroplast] + 0.00411388 prot_G00557 [chloroplast] + 0.0105954 prot_G00719 [chloroplast] + 0.00334461 prot_G00950 [chloroplast] + 0.00721216 prot_G01160 [chloroplast] + 0.0118793 prot_G01629 [chloroplast] + 0.0033811 prot_G01680 [chloroplast] + 0.0170967 prot_G01684 [chloroplast] + 0.0254697 prot_G01688 [chloroplast] + 0.0144323 prot_P56761 [chloroplast] + 0.00342562 prot_P56779 [chloroplast] + 0.00150243 prot_P56781 [chloroplast] + 0.0025454 prot_P56782 [chloroplast] + 0.00239724 prot_P56790 [chloroplast] + 0.00163125 prot_P60129 [chloroplast] + 0.00139477 prot_P61839 [chloroplast] + 0.00161446 prot_P62095 [chloroplast] + 0.00152104 prot_P62100 [chloroplast] + 0.00138054 prot_P62109 [chloroplast] + 0.00172321 prot_P62113 [chloroplast] -> O2, oxygen [chloroplast] + 4 H+, proton [thylakoidLumen] + 2 Plastoquinol-9 [chloroplast]
   Genes: ATZin9_CG10200 and ATZin9_CG10550 and ATZin9_CG10790 and ATZin9_CG11140 and AtCg00070 and AtCg00080 and AtCg00220 and AtCg00270 and AtCg00300 and AtCg00550 and AtCg00560 and AtCg00570 and AtCg00580 and AtCg00690 and AtCg00700 and ATZin9_1G15510 and ATZin9_1G42340 and ATZin9_1G59980 and ATZin9_1G70640 and ATZin9_2G15290 and ATZin9_2G30920 and ATZin9_3G30300 and ATZin9_3G46220 and ATZin9_4G28790